One subsystem of Model Exported from COBRA Toolbox (emilpaulitz/PCM), a genome-scale metabolic model of an organism or community that the file does not name: 9 reactions and 5 genes.

- H2O, water + Adenosine 5-triphosphate + Glutamine + 5-phosphoribosyl-formylglycinamide → Adenosine 5-diphosphate + Orthophosphate + Glutamate + H+, proton + 5-phosphoribosyl-N-formyl glycineamidine in the chloroplast. FGAM_L-glutamate amido-ligase (EC 6.3.5.3), no gene assigned.
- Diphosphate, Pyrophosphate + Glutamate + 5-phospho-beta-D-ribosylaminium → H2O, water + Glutamine + 5-Phosphoribosyl 1-pyrophosphate in the chloroplast. 5-phosphoribosylamine:diphosphate phospho-alpha-D-ribosyltransferase (glutamate-amidating) (EC 2.4.2.14), encoded by ATN13_2G16730.
- H2O, water + Glutamine + 5-Phosphoribosyl 1-pyrophosphate → Diphosphate, Pyrophosphate + Glutamate + 5-phospho-beta-D-ribosylaminium in the chloroplast. 5-phosphoribosylamine:diphosphate phospho-alpha-D-ribosyltransferase (glutamate-amidating) (reversible) (EC 2.4.2.14), encoded by ATN13_2G16730.
- Diphosphate, Pyrophosphate + Glutamate + 5-phospho-beta-D-ribosylaminium → H2O, water + Glutamine + 5-Phosphoribosyl 1-pyrophosphate in the chloroplast. 5-phosphoribosylamine:diphosphate phospho-alpha-D-ribosyltransferase (glutamate-amidating) (EC 2.4.2.14), encoded by ATN13_4G42020.
- H2O, water + Glutamine + 5-Phosphoribosyl 1-pyrophosphate → Diphosphate, Pyrophosphate + Glutamate + 5-phospho-beta-D-ribosylaminium in the chloroplast. 5-phosphoribosylamine:diphosphate phospho-alpha-D-ribosyltransferase (glutamate-amidating) (reversible) (EC 2.4.2.14), encoded by ATN13_4G42020.
- Diphosphate, Pyrophosphate + Glutamate + 5-phospho-beta-D-ribosylaminium → H2O, water + Glutamine + 5-Phosphoribosyl 1-pyrophosphate in the chloroplast. 5-phosphoribosylamine:diphosphate phospho-alpha-D-ribosyltransferase (glutamate-amidating) (EC 2.4.2.14), encoded by ATN13_4G45990.
- H2O, water + Glutamine + 5-Phosphoribosyl 1-pyrophosphate → Diphosphate, Pyrophosphate + Glutamate + 5-phospho-beta-D-ribosylaminium in the chloroplast. 5-phosphoribosylamine:diphosphate phospho-alpha-D-ribosyltransferase (glutamate-amidating) (reversible) (EC 2.4.2.14), encoded by ATN13_4G45990.
- Adenosine 5-triphosphate + Glycine + 5-phospho-beta-D-ribosylaminium → Adenosine 5-diphosphate + Orthophosphate + H+, proton + 5-phosphoribosylglycineamide in the chloroplast. PRAM_GAR lygase (EC 6.3.4.13), encoded by ATN13_1G18790.
- Adenosine 5-triphosphate + 5-phosphoribosyl-N-formyl glycineamidine → Adenosine 5-diphosphate + Orthophosphate + H+, proton + 5-Aminoimidazole ribonucleotide in the chloroplast. 2-Formamido-5-phospo-ribosyl acetamide cyclo-ligase (EC 6.3.3.1), encoded by ATN13_3G50580.

Subsystem: MetaCyc:5-aminoimidazole ribonucleotide biosynthesis I